One subsystem of GCF_000016525.1-checkpoint (canc1993/cheshire-gapfilling), a genome-scale metabolic model of an organism or community that the file does not name: 11 reactions and 10 genes.
The model file names no subsystems; reactions are grouped by the subsystem or pathway that their identifiers have in BiGG, VMH, KEGG or MetaCyc, so a group may be only a fragment of its pathway.

1. Dihydroxy acid dehydratase  2 3 dihydroxy 3 methylpentanoate
   (R)-2,3-Dihydroxy-3-methylpentanoate => H2O + R 2 Oxo 3 methylpentanoate  (cytosol)
   Genes: WP_011954376.1

2. Isoleucine dehydrogenase, EC 1.4.1.20, 1.4.1.9
   H2O + L-Isoleucine + Nicotinamide adenine dinucleotide <=> H+ + Nicotinamide adenine dinucleotide - reduced + Ammonium + R 2 Oxo 3 methylpentanoate  (cytosol)

3. Imidazole glycerol 3 phosphate synthase, EC 2.4.2.-, 4.1.3.-, 4.3.2.
   L-Glutamine + 5-[(5-phospho-1-deoxyribulos-1-ylamino)methylideneamino]-1-(5-phosphoribosyl)imidazole-4-carboxamide => 5-Amino-1-(5-Phospho-D-ribosyl)imidazole-4-carboxamide + D-erythro-1-(Imidazol-4-yl)glycerol 3-phosphate + L-Glutamate + 2 H+  (cytosol)
   Genes: WP_004032549.1

4. Histidinol phosphate transaminase, EC 2.6.1.9
   L-Glutamate + 3-(Imidazol-4-yl)-2-oxopropyl phosphate => 2-Oxoglutarate + H+ + L-Histidinol phosphate  (cytosol)
   Genes: G_WP_004032778_1 or WP_011954027.1

5. Ornithine transacetylase, EC 2.3.1.35
   N2-Acetyl-L-ornithine + L-Glutamate <=> N-Acetyl-L-glutamate + L Ornithine  (cytosol)
   Genes: WP_004032122.1

6. Ornithine carbamoyltransferase, EC 2.1.3.3
   Carbamoyl phosphate + L Ornithine <=> L-Citrulline + H+ + Phosphate  (cytosol)
   Genes: WP_004032705.1

7. O succinylhomoserine lyase  methanethiol, EC 4.2.99.9
   O-Succinyl-L-homoserine + Methanethiol => H+ + L-Methionine + Succinate  (cytosol)
   Genes: WP_011953736.1

8. L methionine R oxide  H2O2
   Hydrogen peroxide + L-Methionine => H2O + L methionine R oxide  (cytosol)
   Genes: WP_011953990.1

9. L methionine R oxide reductase  trdrd
   Reduced thioredoxin + L methionine R oxide => H2O + L-Methionine + Oxidized thioredoxin  (cytosol)
   Genes: WP_011953990.1

10. Tryptophanase  L cysteine, EC 4.4.1.1, 4.4.1.28, 4.4.1.8
   L-Cysteine + H2O => H+ + Hydrogen sulfide + Ammonium + Pyruvate  (cytosol)
   Genes: WP_004034368.1

11. 2 keto 4 methylthiobutyrate transamination
   L-Aspartate + 2-keto-4-methylthiobutyrate => L-Methionine + Oxaloacetate  (cytosol)
   Genes: WP_004033324.1

Subsystem: Amino acids and related molecules